Cardiolipin Biosynthesis CL(a-13:0/i-14:0/i-19:0/a-13:0) (SMP0046133, PW047039)

Organism: Homo sapiens
Category: Disease

Summary
Cardiolipin (CL) is an important component of the inner mitochondrial membrane where it constitutes about 20% of the total lipid composition. It is essential for the optimal function of numerous enzymes that are involved in mitochondrial energy metabolism. (Wikipedia) Cardiolipin biosynthesis occurs mainly in the mitochondria, but there also exists an alternative synthesis route for CDP-diacylglycerol that takes place in the endoplasmic reticulum. This second route may supplement this pathway. All membrane-localized enzymes are coloured dark green in the image. First, dihydroxyacetone phosphate (or glycerone phosphate) from glycolysis is used by the cytosolic enzyme glycerol-3-phosphate dehydrogenase [NAD(+)] to synthesize sn-glycerol 3-phosphate. Second, the mitochondrial outer membrane enzyme glycerol-3-phosphate acyltransferase esterifies an acyl-group to the sn-1 position of sn-glycerol 3-phosphate to form 1-acyl-sn-glycerol 3-phosphate (lysophosphatidic acid or LPA). Third, the enzyme 1-acyl-sn-glycerol-3-phosphate acyltransferase converts LPA into phosphatidic acid (PA or 1,2-diacyl-sn-glycerol 3-phosphate) by esterifying an acyl-group to the sn-2 position of the glycerol backbone. PA is then transferred to the inner mitochondrial membrane to continue cardiolipin synthesis. Fourth, magnesium-dependent phosphatidate cytidylyltransferase catalyzes the conversion of PA into CDP-diacylglycerol. Fifth, CDP-diacylglycerol--glycerol-3-phosphate 3-phosphatidyltransferase synthesizes phosphatidylglycerophosphate (PGP). Sixth, phosphatidylglycerophosphatase and protein-tyrosine phosphatase dephosphorylates PGP to form phosphatidylglycerol (PG). Last, cardiolipin synthase catalyzes the synthesis of cardiolipin by transferring a phosphatidyl group from a second CDP-diacylglycerol to PG. It requires a divalent metal cation cofactor. Newly synthesized cardiolipins undergo remodeling, a process carried out by the enzyme tafazzin. A mutated tafazzin gene disrupts this post-synthetic remodeling and causes Barth syndrome (BTHS), an X-linked human disease (PMID: 16973164). BTHS patients seem to lack acyl specificity and consequently, many potential cardiolipin species can exist (PMID: 16226238).

Reactions and transport
1. NADH + Dihydroxyacetone phosphate + Hydrogen Ion => NAD + Glycerol 3-phosphate; catalysed by Glycerol-3-phosphate dehydrogenase [NAD(+)], cytoplasmic (GPD1)
2. Anteisotridecanoyl-CoA + Glycerol 3-phosphate => Coenzyme A + LPA(a-13:0/0:0); catalysed by Glycerol-3-phosphate acyltransferase 1, mitochondrial (GPAM)
3. LPA(a-13:0/0:0) + Isotetradecanoyl-CoA => Coenzyme A + PA(a-13:0/i-14:0); catalysed by 1-acyl-sn-glycerol-3-phosphate acyltransferase epsilon (AGPAT5)
4. Cytidine triphosphate + PA(a-13:0/i-14:0) => CDP-DG(a-13:0/i-14:0) + Pyrophosphate; catalysed by Phosphatidate cytidylyltransferase 2 (CDS2); EC 2.7.7.41
5. CDP-DG(a-13:0/i-14:0) + Glycerol 3-phosphate => Cytidine monophosphate + PGP(a-13:0/i-14:0); catalysed by CDP-diacylglycerol--glycerol-3-phosphate 3-phosphatidyltransferase, mitochondrial (PGS1); EC 2.7.8.5
6. Water + PGP(a-13:0/i-14:0) => PG(a-13:0/i-14:0) + Phosphate; catalysed by Phosphatidylglycerophosphatase and protein-tyrosine phosphatase 1 (PTPMT1)
7. CDP-DG(i-19:0/a-13:0) + PG(a-13:0/i-14:0) => Cytidine monophosphate + CL(a-13:0/i-14:0/i-19:0/a-13:0); catalysed by Cardiolipin synthase (CRLS1)

Linked pathways
Glycolysis via Dihydroxyacetone phosphate

Proteins
Phosphatidate cytidylyltransferase 2 (CDS2, O95674); Cardiolipin synthase (CRLS1, Q9UJA2); CDP-diacylglycerol--glycerol-3-phosphate 3-phosphatidyltransferase, mitochondrial (PGS1, Q32NB8); Glycerol-3-phosphate acyltransferase 1, mitochondrial (GPAM, Q9HCL2); Glycerol-3-phosphate dehydrogenase [NAD(+)], cytoplasmic (GPD1, P21695); Phosphatidylglycerophosphatase and protein-tyrosine phosphatase 1 (PTPMT1, Q8WUK0); 1-acyl-sn-glycerol-3-phosphate acyltransferase epsilon (AGPAT5, Q9NUQ2)

Metabolites
Anteisotridecanoyl-CoA; CDP-DG(a-13:0/i-14:0); CDP-DG(i-19:0/a-13:0); CL(a-13:0/i-14:0/i-19:0/a-13:0); Coenzyme A; Cytidine monophosphate; Cytidine triphosphate; Dihydroxyacetone phosphate; Glycerol 3-phosphate; Hydrogen Ion; Isotetradecanoyl-CoA; LPA(a-13:0/0:0); NAD; NADH; PA(a-13:0/i-14:0); PG(a-13:0/i-14:0); PGP(a-13:0/i-14:0); Phosphate; Pyrophosphate; Water

References
PMID 16678169, PMID 21173190, PMID 22409430, PMID 18238778, PMID 16460752, PMID 24549054, PMID 7772607, PMID 14702039, PMID 17974005